AGORA2 Campylobacter jejuni subsp jejuni NW: Flavonoid, isoflavonoid, and polyphenol metabolism
Organism: Campylobacter jejuni subsp jejuni NW
15 reactions and 9 genes.

reaction | equation | compartment | EC | gene rule | PMID
GCNCNR: Gamma-Coniceine reductase | gamma-Coniceine + Nicotinamide adenine dinucleotide phosphate - reduced ⇌ Coniine + Nicotinamide adenine dinucleotide phosphate | cytosol | - | WP_002867234.1 | -
HCCOAHCLT: hydroxycinnamoyl-CoA:anthocyanidin 3,5-diglucoside 5-O-glucoside-6-O-hydroxycinnamoyltransferase | Caffeoyl-CoA + Pelargonidin 3,5-di-beta-D-glucoside ⇌ Coenzyme A + proton + Pelargonidin 3-glucoside 5-caffeoylglucoside | cytosol | - | KW1_RS04925 | -
HCCOAHCMLT: hydroxycinnamoyl-CoA:anthocyanidin 3,5-diglucoside 5-O-glucoside-6-O-hydroxycinnamoyltransferase | Caffeoyl-CoA + Delphinidin 3,5-diglucoside ⇌ Coenzyme A + Delphinidin 3-glucoside 5-caffoyl-glucoside + proton | cytosol | - | KW1_RS04925 | -
HCCOAHCT: hydroxycinnamoyl-CoA:anthocyanidin 3,5-diglucoside 5-O-glucoside-6-O-hydroxycinnamoyltransferase | 4-coumaroyl-CoA(4-) + Pelargonidin 3,5-di-beta-D-glucoside ⇌ Pelargonidin 3-O-beta-D-glucoside 5-O-(6-coumaroyl-beta-D-glucoside) + Coenzyme A | cytosol | - | KW1_RS04925 | -
HCLCOAHCT: hydroxycinnamoyl-CoA:anthocyanidin 3,5-diglucoside 5-O-glucoside-6-O-hydroxycinnamoyltransferase | 4-coumaroyl-CoA(4-) + Delphinidin 3,5-diglucoside ⇌ Delphinidin 3-O-beta-D-glucoside 5-O-(6-coumaroyl-beta-D-glucoside) + Coenzyme A | cytosol | - | KW1_RS04925 | -
HCMLCOAHCLT: hydroxycinnamoyl-CoA:anthocyanidin 3,5-diglucoside 5-O-glucoside-6-O-hydroxycinnamoyltransferase | Caffeoyl-CoA + Cyanin ⇌ Cyanidin 3-glucoside 5-caffeoylglucoside + Coenzyme A + proton | cytosol | - | KW1_RS04925 | -
HCMLCOAHCT: hydroxycinnamoyl-CoA:anthocyanidin 3,5-diglucoside 5-O-glucoside-6-O-hydroxycinnamoyltransferase | 4-coumaroyl-CoA(4-) + Cyanin ⇌ Cyanidin 3-O-beta-D-glucoside 5-O-(6-coumaroyl-beta-D-glucoside) + Coenzyme A | cytosol | - | KW1_RS04925 | -
MCOAMT: Malonyl-CoA:anthranilate N-malonyltransferase | anthranilate + Malonyl-CoA ⇌ Coenzyme A + N-Malonylanthranilate | cytosol | - | KW1_RS04120 | -
MDHHTMT: S-adenosyl-L-methionine:16-methoxy-2,3-dihydro-3-hydroxytabersonine N-methyltransferase | 16-Methoxy-2,3-dihydro-3-hydroxytabersonine + S-Adenosyl-L-methionine ⇌ S-Adenosyl-L-homocysteine + Deacetoxyvindoline + proton | cytosol | - | WP_002854572.1 or KW1_RS02450 | -
SMTHFMT: S-Adenosyl-L-methionine:5,7,4-trihydroxyflavone 4-O-methyltransferase | S-Adenosyl-L-methionine + Apigenin ⇌ Acacetin + S-Adenosyl-L-homocysteine + proton | cytosol | - | KW1_RS05925 | -
MNDLTOR: (R)-mandelate:NAD+ 2-oxidoreductase | Nicotinamide adenine dinucleotide + (R)-Mandelate ⇌ Benzoylformate + proton + Nicotinamide adenine dinucleotide - reduced | cytosol | - | WP_002867161.1 or KW1_RS07950 | -
RCTRNLOR: (R)-(+)-Citronellal:NAD+ Oxidoreductase | Water + Nicotinamide adenine dinucleotide + (R)-(+)-Citronellal ⇌ Citronellate + 2 proton + Nicotinamide adenine dinucleotide - reduced | cytosol | - | WP_002867161.1 or KW1_RS07950 | -
SCTRNLOR: (S)-(-)-Citronellal:NAD+ Oxidoreductase | Water + Nicotinamide adenine dinucleotide + (S)-3,7-Dimethyloct-6-enal ⇌ Citronellate + 2 proton + Nicotinamide adenine dinucleotide - reduced | cytosol | - | WP_002867161.1 or KW1_RS07950 | -
VXNTHNNI: violaxanthin-neoxanthin isomerase (epoxide-opening) | Violaxanthin ⇌ Neoxanthin | cytosol | - | WP_002867926.1 | -
VXTHNNXI: violaxanthin-neoxanthin isomerase (epoxide-opening) | 9-cis-Neoxanthin ⇌ 9-cis-Violaxanthin | cytosol | - | WP_002867926.1 | -

Genes: WP_002867234.1, KW1_RS04925, KW1_RS04120, WP_002854572.1, KW1_RS02450, WP_002867161.1, KW1_RS07950, KW1_RS05925, WP_002867926.1